cis-genanyl-CoA degradation in an organism or community that the file does not name
Subsystem of Leptolyngbya_sp.O-77 (paromita98/RECONSTRUCTION-OF-GENOME-SCALE-METABOLIC-MODEL), a genome-scale metabolic model of an organism or community that the file does not name. It holds 3 reactions and 1 gene.

1. Acetate:CoA ligase (AMP-forming), EC 6.2.1.1
   ATP + CoA + Acetate → PPi + H+ + AMP + Acetyl-CoA  (cytosol)
   Genes: NZ_AP017367_1_2776776_2778719
   KEGG R00235; MetaNetX MNXR95413

2. ATP:acetate adenylyltransferase, EC 6.2.1.1
   ATP + Acetate → PPi + Acetyl adenylate  (cytosol)
   Genes: NZ_AP017367_1_2776776_2778719
   KEGG R00316; MetaNetX MNXR105307

3. acetyl adenylate:CoA acetyltransferase, EC 6.2.1.1
   CoA + Acetyl adenylate → H+ + AMP + Acetyl-CoA  (cytosol)
   Genes: NZ_AP017367_1_2776776_2778719
   KEGG R00236; MetaNetX MNXR105304